Glycolysis/gluconeogenesis in Streptococcus pneumoniae GA17301
Subsystem of AGORA2 Streptococcus pneumoniae GA17301, a genome-scale metabolic model of Streptococcus pneumoniae GA17301, version 2.01. It holds 30 reactions and 28 genes.

- H2O + Salicin 6-phosphate -> 2-(Hydroxymethyl)phenol + D-Glucose 6-phosphate in the cytosol. 6-phospho-beta-glucosidase (EC 3.2.1.86), encoded by CN45_RS06560 or CN45_RS05895.
- D-Glucose 6-phosphate <-> beta-D-glucose 6-phosphate in the cytosol. alpha-D-Glucose 6-phosphate ketol-isomerase (EC 5.3.1.9), encoded by CN45_RS13210.
- beta-D-glucose 6-phosphate <-> D-Fructose 6-phosphate in the cytosol. beta-D-Glucose 6-phosphate ketol-isomerase (EC 5.3.1.9), encoded by CN45_RS13210.
- ATP + D-Fructose 6-phosphate -> ADP + D-Fructose 1,6-bisphosphate + H+ in the cytosol. Phosphofructokinase (EC 2.7.1.11), encoded by 760785.3.862_22.peg.
- D-Fructose 1,6-bisphosphate <-> Dihydroxyacetone phosphate + Glyceraldehyde 3-phosphate in the cytosol. Fructose-Bisphosphate Aldolase (EC 4.1.2.13), encoded by 760785.3.577_5.peg.
- Dihydroxyacetone phosphate <-> Glyceraldehyde 3-phosphate in the cytosol. Triose-Phosphate Isomerase (EC 5.3.1.1), encoded by 760785.3.1575_45.peg.
- Glyceraldehyde 3-phosphate + H2O + NADP+ -> 3-Phospho-D-glycerate + 2 H+ + NADPH in the cytosol. glyceraldehyde-3-phosphate dehydrogenase (NADP+) irreversible, encoded by CN45_RS08535.
- 3-Phospho-D-glycerate + ATP <-> 3-Phospho-D-glyceroyl phosphate + ADP in the cytosol. Phosphoglycerate Kinase (EC 2.7.2.3), encoded by 760785.3.474_30.peg.
- Glyceraldehyde 3-phosphate + NAD+ + phosphate <-> 3-Phospho-D-glyceroyl phosphate + H+ + NADH in the cytosol. Glyceraldehyde-3-Phosphate Dehydrogenase (EC 1.2.1.12, 1.2.1.59), no gene assigned.
- Glyceraldehyde 3-phosphate + NADP+ + phosphate <-> 3-Phospho-D-glyceroyl phosphate + H+ + NADPH in the cytosol. D-Glyceraldehyde-3-phosphate:NADP+ oxidoreductase(phosphorylating) (EC 1.2.1.13, 1.2.1.59), encoded by 760785.3.1121_12.peg.
- D-Glycerate 2-phosphate <-> 3-Phospho-D-glycerate in the cytosol. Phosphoglycerate Mutase (EC 5.4.2.1, 5.4.2.11, 5.4.2.12), encoded by 760785.3.1641_33.peg.
- D-Glucose 6-phosphate <-> D-Fructose 6-phosphate in the cytosol. Glucose-6-Phosphate Isomerase (EC 5.3.1.9), encoded by 760785.3.2047_27.peg.
- D-Glucose 1-phosphate <-> D-Glucose 6-phosphate in the cytosol. Phosphoglucomutase (EC 5.4.2.2, 5.4.2.5, 5.4.2.8), encoded by CN45_RS10040.
- H2O + Salicin 6-phosphate -> 2-(Hydroxymethyl)phenol + beta-D-glucose 6-phosphate in the cytosol. Salicin 6 phosphate glucohydrolase (EC 3.2.1.86), encoded by CN45_RS05895 or CN45_RS06560.
- Arbutin 6-phosphate + H2O -> D-Glucose 6-phosphate + Hydroquinone in the cytosol. Arbutin 6-phosphate glucohydrolase (EC 3.2.1.86), encoded by CN45_RS05895 or CN45_RS06560.
- Arbutin 6-phosphate + H2O -> beta-D-glucose 6-phosphate + Hydroquinone in the cytosol. Arbutin 6-phosphate glucohydrolase (EC 3.2.1.86), encoded by CN45_RS06560 or CN45_RS05895.
- Acetate + ATP + CoA -> Acetyl-CoA + AMP + Diphosphate in the cytosol. Acetyl Coenzyme A Synthetase (EC 6.2.1.1), no gene assigned.
- S-Acetyldihydrolipoamide + CoA <-> Acetyl-CoA + dihydrolipoamide in the cytosol. pyruvate dehydrogenase (dihydrolipoamide) reversible (EC 2.3.1.12), encoded by CN45_RS08645.
- dihydrolipoamide + NAD+ -> H+ + lipoamide + NADH in the cytosol. pyruvate dehydrogenase (dihydrolipoamide dehydrogenase) (EC 1.8.1.4), encoded by CN45_RS08640 or CN45_RS10725.
- Ethanol + NAD+ <-> Acetaldehyde + H+ + NADH in the cytosol. alcohol dehydrogenase (ethanol) (EC 1.1.1.1, 1.1.1.71), encoded by CN45_RS12885 or CN45_RS11905 or CN45_RS04620.
- 6-Phospho-beta-D-glucosyl-(1,4)-D-glucose + H2O -> D-Glucose 6-phosphate + D-glucose in the cytosol. 6-phospho-beta-glucosidase (EC 3.2.1.86), encoded by CN45_RS05895 or CN45_RS06560.
- beta D-glucose <-> D-glucose in the cytosol. aldose 1-epimerase (glucose), reversible (EC 5.1.3.3), encoded by CN45_RS03570.
- ATP + D-glucose -> ADP + D-Glucose 6-phosphate + H+ in the cytosol. Hexokinase (D-Glucose:ATP) (EC 2.7.1.1, 2.7.1.2), encoded by CN45_RS06285.
- D-Glycerate 2-phosphate <-> H2O + Phosphoenolpyruvate in the cytosol. Enolase (EC 4.2.1.11), encoded by 760785.3.1130_3.peg.
- ADP + H+ + Phosphoenolpyruvate -> ATP + Pyruvate in the cytosol. Pyruvate Kinase (EC 2.7.1.40), encoded by 760785.3.863_36.peg.
- L-lactate + NAD+ <-> H+ + NADH + Pyruvate in the cytosol. L-Lactate Dehydrogenase (EC 1.1.1.27), encoded by CN45_RS08890.
- ATP + D-Fructose 1-phosphate -> ADP + D-Fructose 1,6-bisphosphate + H+ in the cytosol. fructose-1-phosphate kinase (EC 2.7.1.56), encoded by CN45_RS07245 and CN45_RS08765.
- ATP + D-Glucose 1-phosphate + H+ -> ADP alpha-D-glucoside(2-) + Diphosphate in the cytosol. glucose-1-phosphate adenylyltransferase (EC 2.7.7.27), encoded by CN45_RS08550 and CN45_RS08545.
- ATP + beta D-glucose -> ADP + beta-D-glucose 6-phosphate + H+ in the cytosol. ATPD-glucose 6-phosphotransferase (EC 2.7.1.1), encoded by CN45_RS06285.
- ATP + D-Tagatose 6-phosphate -> ADP + H+ + D-Tagatose 1,6-biphosphate in the cytosol. Phosphofructokinase (EC 2.7.1.11), encoded by (CN45_RS07245 and CN45_RS08765) or CN45_RS07350.

Genes: CN45_RS06560, CN45_RS05895, CN45_RS12885, CN45_RS11905, CN45_RS04620, CN45_RS08535, 760785.3.1130_3.peg, 760785.3.577_5.peg, CN45_RS07245, CN45_RS08765, CN45_RS13210, CN45_RS03570, 760785.3.1121_12.peg, CN45_RS08550, CN45_RS08545, CN45_RS06285, CN45_RS08890, CN45_RS08645, CN45_RS08640, CN45_RS10725, 760785.3.862_22.peg, CN45_RS07350, 760785.3.2047_27.peg, 760785.3.474_30.peg, 760785.3.1641_33.peg, CN45_RS10040, 760785.3.863_36.peg, 760785.3.1575_45.peg